One subsystem of SRR9219910.asm1 (Gibbons-Lab/2021_microbiome_course_data), a genome-scale metabolic model of an organism or community that the file does not name: 20 reactions and 38 genes.
The model file names no subsystems; reactions are grouped by the subsystem or pathway that their identifiers have in BiGG, VMH, KEGG or MetaCyc, so a group may be only a fragment of its pathway.

1. 3-sulfino-alanine transaminase (irreversible), EC 2.6.1.1
   3-Sulfino-L-alanine + 2-Oxoglutarate + H+ <=> 3-Sulfinopyruvate + L-Glutamate  (cytosol)
   Genes: k141_195_47 or k141_24_20 or k141_65_8
   MetaNetX MNXR94980

2. Alanyl aminopeptidase (cys-gly), EC 3.4.11.1, 3.4.11.2, 3.4.11.23, 3.4.13.-, 3.4.13.18
   Cys Gly + H2O => L-Cysteine + Glycine  (cytosol)
   Genes: k141_101_43 or k141_101_50 or k141_134_45 or k141_209_124 or k141_24_24 or k141_42_99 or (k141_193_35 and k141_209_124)
   Rhea 28783, 28784; KEGG R00899; MetaNetX MNXR95828

3. Cysteine Desulfhydrase, EC 4.4.1.1, 4.4.1.28, 4.4.1.8
   L-Cysteine + H2O => Hydrogen sulfide + Ammonium + Pyruvate  (cytosol)
   Genes: k141_149_29 or k141_181_59 or k141_218_113 or k141_43_45 or k141_97_48
   Rhea 24931, 24932; KEGG R00782; MetaNetX MNXR96994

4. Cysteine synthase, EC 2.5.1.47, 2.5.1.65
   O-Acetyl-L-serine + Hydrogen sulfide => Acetate + L-Cysteine + H+  (cytosol)
   Genes: k141_30_4 or k141_44_4
   Rhea 14829, 14830; KEGG R00897; MetaNetX MNXR97007

5. Cysteine desulfurase
   L-Cysteine <=> L-Alanine + Sulfur  (cytosol)
   Genes: k141_101_50
   MetaNetX MNXR138195

6. Cysteine transaminase, EC 2.6.1.1, 2.6.1.3
   2-Oxoglutarate + L-Cysteine => L-Glutamate + Mercaptopyruvate  (cytosol)
   Genes: k141_160_20 or k141_195_47 or k141_24_20 or k141_42_21 or k141_65_8
   Rhea 17441, 17442; KEGG R00895, R00896; MetaNetX MNXR96990

7. 3-mercaptopyruvate sulfurtransferase, EC 2.8.1.2
   Hydrogen cyanide + Mercaptopyruvate => H+ + Pyruvate + Thiocyanate  (cytosol)
   Genes: k141_101_41 or k141_107_86
   Rhea 21740, 21741; KEGG R03106; MetaNetX MNXR138585

8. Cysteine synthase, EC 2.5.1.47, 2.5.1.65
   O-Acetyl-L-serine + Hydrogen sulfide => Acetate + L-Cysteine + H+  (cytosol)
   Genes: k141_44_4
   Rhea 14829, 14830; KEGG R00897; MetaNetX MNXR97007

9. ASPA2
   3-Sulfino-L-alanine + 2-Oxoglutarate + H+ => 3-Sulfinopyruvate + L-Glutamate  (cytosol)
   Genes: k141_160_20

10. D-cysteine desulfhydrase, EC 4.4.1.15
   D-Cysteine + H2O => Hydrogen sulfide + Ammonium + Pyruvate  (cytosol)
   Genes: k141_97_48
   Rhea 11268, 11269; KEGG R01874; MetaNetX MNXR96992

11. Sulfate adenyltransferase, EC 2.7.7.4
   ATP + GTP + H2O + Sulfate => Adenosine 5'-phosphosulfate + GDP + Phosphate + Diphosphate  (cytosol)
   Genes: k141_39_118 and k141_39_119
   MetaNetX MNXR104241

12. Adenylyl-sulfate kinase, EC 2.7.1.25
   Adenosine 5'-phosphosulfate + ATP => ADP + H+ + 3'-Phosphoadenylyl sulfate  (cytosol)
   Genes: k141_39_117 or k141_39_118 or (k141_39_118 and k141_39_119)
   Rhea 24152, 24153; KEGG R00509; MetaNetX MNXR95159

13. Phosphoadenylyl-sulfate reductase (thioredoxin), EC 1.8.4.8
   3'-Phosphoadenylyl sulfate + Reduced thioredoxin => 2 H+ + Adenosine 3',5'-bisphosphate + Sulfite + Oxidized thioredoxin  (cytosol)
   Genes: k141_101_104 or k141_160_22 or k141_161_16 or k141_194_17 or k141_41_117 or (k141_101_104 and k141_194_17) or (k141_161_16 and k141_194_17)
   KEGG R02021; MetaNetX MNXR102376

14. 3',5'-bisphosphate nucleotidase, EC 3.1.3.7, 3.1.3.97
   H2O + Adenosine 3',5'-bisphosphate => AMP + Phosphate  (cytosol)
   Genes: k141_209_86 or k141_39_111
   Rhea 10040, 10041; KEGG R00188; MetaNetX MNXR96321

15. Sulfite reductase (NADPH2), EC 1.8.1.2
   5 H+ + 3 NADPH + Sulfite => 3 H2O + Hydrogen sulfide + 3 NADP+  (cytosol)
   Genes: k141_194_15 or k141_194_16 or (k141_194_15 and k141_194_16)
   Rhea 13801, 13802; KEGG R00858; MetaNetX MNXR104650

16. Phosphoadenylyl-sulfate reductase (glutaredoxin), EC 1.8.4.8
   Glutaredoxin (reduced) + 3'-Phosphoadenylyl sulfate => Glutaredoxin (oxidized) + 2 H+ + Adenosine 3',5'-bisphosphate + Sulfite  (cytosol)
   Genes: k141_194_17 or k141_218_17 or k141_43_13 or k141_55_12 or (k141_188_146 and k141_194_17) or (k141_194_17 and k141_218_17) or (k141_194_17 and k141_43_13) or (k141_194_17 and k141_55_12)
   MetaNetX MNXR102377

17. Serine O-acetyltransferase, EC 2.3.1.30
   Acetyl-CoA + L-Serine <=> O-Acetyl-L-serine + CoA  (cytosol)
   Genes: k141_218_14
   Rhea 24560, 24561; KEGG R00586; MetaNetX MNXR104275

18. Cysteine synthase  Thiosulfate, EC 2.5.1.47, 2.5.1.49, 4.2.99.8
   O-Acetyl-L-serine + Reduced thioredoxin + Thiosulfate => Acetate + L-Cysteine + H+ + Sulfite + Oxidized thioredoxin  (cytosol)
   Genes: k141_30_4 or k141_44_4
   KEGG R04859; MetaNetX MNXR95636

19. O-acetyl-L-serine sulfhydrylase, EC 2.5.1.47
   O-Acetyl-L-serine + Thiosulfate => Acetate + S-Sulfo-L-cysteine  (cytosol)
   Genes: k141_149_29 or k141_30_4 or k141_44_4
   Rhea 30891, 30892; KEGG R03132; MetaNetX MNXR95415

20. S-sulfo-L-cysteine sulfite lyase
   2 Reduced glutathione + S-Sulfo-L-cysteine => L-Cysteine + Oxidized glutathione + H+ + Sulfite  (cytosol)
   MetaNetX MNXR104299

Genes: k141_195_47, k141_24_20, k141_65_8, k141_39_117, k141_39_118, k141_39_119, k141_30_4, k141_44_4, k141_101_43, k141_101_50, k141_134_45, k141_209_124, k141_24_24, k141_42_99, k141_193_35, k141_160_20, k141_209_86, k141_39_111, k141_97_48, k141_149_29, k141_181_59, k141_218_113, k141_43_45, k141_42_21, k141_101_41, k141_107_86, k141_101_104, k141_160_22, k141_161_16, k141_194_17, k141_41_117, k141_218_17, k141_43_13, k141_55_12, k141_188_146, k141_218_14, k141_194_15, k141_194_16

Subsystem: Cysteine Metabolism